408139.4 (emmamglass/ProbioticsAndWomensHealth): Chlorocyclohexane and chlorobenzene degradation
Organism: Leptospira kmetyi
11 reactions and 12 genes.
The model file names no subsystems; reactions are grouped by the subsystem or pathway that their identifiers have in BiGG, VMH, KEGG or MetaCyc, so a group may be only a fragment of its pathway.
Identifiers like lkm:EFP84_07710 are KEGG genes, often of other species, which seem to stand in for this genome's matching genes.

- Chloroacetic acid + H2O <-> Cl- + Glycolate + H+ in the cytosol. Chloroacetic acid halidohydrolase (EC 3.8.1.2, 3.8.1.3), encoded by lkm:EFP84_07710 or nal:B005_5109 or lkm:EFP84_11225 or bja:blr6965 or lkm:EFP84_04395 or thaa:CFI11_09475.
- 2,4,5-Trichloro-2,5-cyclohexadiene-1-ol + H2O <-> 2,5-Dichloro-2,5-cyclohexadiene-1,4-diol + H+ + Cl- in the cytosol. LINB2-RXN (EC 3.8.1.5), encoded by rhoz:GXP67_10580 or sfla:SPHFLASMR4Y_02611 or lkm:EFP84_20150.
- 1,3,4,6-Tetrachloro-1,4-cyclohexadiene + H2O <-> H+ + Cl- + 2,4,5-Trichloro-2,5-cyclohexadiene-1-ol in the cytosol. 1,3,4,6-Tetrachloro-1,4-cyclohexadiene chlorohydrolase (EC 3.8.1.5), encoded by rhoz:GXP67_10580 or sfla:SPHFLASMR4Y_02611 or lkm:EFP84_20150.
- beta-BHC + H2O <-> beta-2,3,4,5,6-Pentachlorocyclohexanol + H+ + Cl- in the cytosol. beta-hexachlorocyclohexane halidohydrolase (EC 3.8.1.5), encoded by rhoz:GXP67_10580 or sfla:SPHFLASMR4Y_02611 or lkm:EFP84_20150.
- H2O + beta-2,3,4,5,6-Pentachlorocyclohexanol <-> beta-2,3,5,6-Tetrachloro-1,4-cyclohexanediol + H+ + Cl- in the cytosol. beta-2,3,4,5,6-Pentachlorocyclohexanol halidohydrolase (EC 3.8.1.5), encoded by rhoz:GXP67_10580 or sfla:SPHFLASMR4Y_02611 or lkm:EFP84_20150.
- trans-4-Carboxymethylenebut-2-en-4-olide + H2O <-> Maleylacetate + H+ in the cytosol. 4-carboxymethylenebut-2-en-4-olide lactonohydrolase (EC 3.1.1.45), encoded by azc:AZC_0916 or srub:C2R22_03425.
- 4-Carboxymethylenebut-2-en-4-olide + H2O <-> H+ + Maleylacetate in the cytosol. 4-Carboxymethylenebut-2-en-4-olide lactonohydrolase (EC 3.1.1.45), encoded by azc:AZC_0916 or srub:C2R22_03425.
- 2,5-Dichloro-carboxymethylenebut-2-en-4-olide + H2O -> 2,5-Dichloro-4-oxohex-2-enedioate + H+ in the cytosol. 4-carboxymethylenebut-2-en-4-olide lactonohydrolase (EC 3.1.1.45), encoded by azc:AZC_0916 or srub:C2R22_03425.
- 2,3,5-Trichlorodienelactone + H2O -> 2,3,5-Trichloromaleylacetate + H+ in the cytosol. 2,3,5-trichlorodienelactone lactonohydrolase (EC 3.1.1.45), encoded by azc:AZC_0916 or srub:C2R22_03425.
- Protoanemonin + H2O <-> cis-Acetylacrylate + H+ in the cytosol. Protoanemonin lactonohydrolase (EC 3.1.1.45), encoded by azc:AZC_0916 or srub:C2R22_03425.
- 4-Chlorocatechol + O2 -> 5-Chloro-2-hydroxymuconic semialdehyde + H+ in the cytosol. rxn03706 (EC 1.13.11.2), encoded by nno:NONO_c44050.

Genes: lkm:EFP84_07710, nal:B005_5109, lkm:EFP84_11225, bja:blr6965, lkm:EFP84_04395, thaa:CFI11_09475, azc:AZC_0916, srub:C2R22_03425, rhoz:GXP67_10580, sfla:SPHFLASMR4Y_02611, lkm:EFP84_20150, nno:NONO_c44050